Primary bile acid biosynthesis in Legionella pneumophila 2300/99 Alcoy
Subsystem of 423212.4 (emmamglass/PATHGENN), a genome-scale metabolic model of Legionella pneumophila 2300/99 Alcoy. It holds 4 reactions and 1 gene.
The model file names no subsystems; reactions are grouped by the subsystem or pathway that their identifiers have in BiGG, VMH, KEGG or MetaCyc, so a group may be only a fragment of its pathway.
Gene identifiers with a prefix, such as mmed:Mame_02196, appear to be sequence matches in KEGG and can belong to other species.

- Glycochenodeoxycholate + H2O <=> Chenodiol + Glycine in the cytosol. Glycochenodeoxycholate amidohydrolase (EC 3.5.1.24), encoded by mmed:Mame_02196.
- Glycocholate + H2O <=> Cholate + Glycine in the cytosol. Glycocholate amidohydrolase (EC 3.5.1.24), encoded by mmed:Mame_02196.
- Taurocholate + H2O <=> Taurine + Cholate in the cytosol. Taurocholate amidohydrolase (EC 3.5.1.24), encoded by mmed:Mame_02196.
- Taurochenodeoxycholate + H2O <=> Taurine + Chenodiol in the cytosol. chenodeoxycholoyltaurine amidohydrolase (EC 3.5.1.24, 3.5.1.74), encoded by mmed:Mame_02196.